Porphyrin and chlorophyll metabolism in Corynebacterium ulcerans
Subsystem of 65058.66 (emmamglass/PATHGENN), a genome-scale metabolic model of Corynebacterium ulcerans. It holds 45 reactions and 48 genes.
The model file names no subsystems; reactions are grouped by the subsystem or pathway that their identifiers have in BiGG, VMH, KEGG or MetaCyc, so a group may be only a fragment of its pathway.
Identifiers like fpa:FPR_29210 are KEGG genes, often of other species, which seem to stand in for this genome's matching genes.

1. S-Adenosyl-L-Methionine:Cobalt-Precorrin-5B (C1)-Methyltransferase (rxn07587_c), EC 2.1.1.195
   S-Adenosyl-L-methionine + Cobalt-precorrin 5B <-> S-Adenosyl-homocysteine + Cobalt-precorrin 6 + H+  (cytosol)
   Genes: fpa:FPR_29210 or pth:PTH_0951 or fpr:FP2_02770 or fpra:CG447_11805

2. S-Adenosyl-L-methionine:precorrin-3B C17-methyltransferase (rxn03513_c), EC 2.1.1.131
   Precorrin 3B + S-Adenosyl-L-methionine <-> Precorrin 4 + S-Adenosyl-homocysteine + 2 H+  (cytosol)
   Genes: cun:Cul210932_1135

3. precorrin-3B C17-methyltransferase (rxn04047_c), EC 2.1.1.131
   Cobalt-precorrin 3 + S-Adenosyl-L-methionine <-> Cobalt-precorrin 4 + S-Adenosyl-homocysteine + H+  (cytosol)
   Genes: cun:Cul210932_1135

4. S-Adenosyl-L-methionine:precorrin-4 C20-methyltransferase (rxn02775_c), EC 2.1.1.130
   Precorrin 2 + S-Adenosyl-L-methionine <-> Precorrin 3A + S-Adenosyl-homocysteine + H+  (cytosol)
   Genes: cun:Cul210932_1135

5. S-adenosyl-L-methionine:cobalt-factor-II C20-methyltransferase (rxn14270_c), EC 2.1.1.151
   Cobalt-precorrin 2 + S-Adenosyl-L-methionine <-> Cobalt-factor III + S-Adenosyl-homocysteine + H+  (cytosol)
   Genes: cun:Cul210932_1135

6. Uroporphyrinogen Methyltransferase (rxn35413_c), EC 2.1.1.107
   UroporphyrinogenIII + 2 S-Adenosyl-L-methionine <-> 2 S-Adenosyl-homocysteine + H+ + Precorrin 2  (cytosol)
   Genes: cun:Cul210932_1464 or cue:CULC0102_0366

7. Precorrin 5 <=> Precorrin 6X (rxn03534_c), EC 2.1.1.152
   Precorrin 5 + H2O + S-Adenosyl-L-methionine <-> Precorrin 6A + S-Adenosyl-homocysteine + Acetate + 2 H+  (cytosol)
   Genes: cun:Cul210932_0709 or mbry:B1812_16085

8. Magnesium Protoporphyrin Ix Methyltransferase (rxn38512_c), EC 2.1.1.11
   S-Adenosyl-L-methionine + H+ + Mg-protoporphyrin IX <-> Mg-Protoporphyrin IX 13-monomethyl ester + S-Adenosyl-homocysteine  (cytosol)
   Genes: suam:BOO69_19170

9. S-adenosyl-L-methionine:precorrin-4 C11 methyltransferase (rxn03514_c), EC 2.1.1.133
   S-Adenosyl-L-methionine + Precorrin 4 <-> Precorrin 5 + S-Adenosyl-homocysteine + H+  (cytosol)
   Genes: cun:Cul210932_1138

10. Precorrin-4 C11-Methyltransferase (rxn30072_c), EC 2.1.1.133
   S-Adenosyl-L-methionine + Cobalt-precorrin 4 <-> Cobalt-precorrin 5 + S-Adenosyl-homocysteine  (cytosol)
   Genes: cun:Cul210932_1138

11. S-Adenosyl-L-Methionine:1-Precorrin-6Y C5,15-Methyltransferase (C-12-Decarboxylating) (rxn03491_c), EC 2.1.1.132
   Precorrin 6B + 2 S-Adenosyl-L-methionine <-> Precorrin 8 + CO2 + 2 S-Adenosyl-homocysteine + 2 H+  (cytosol)
   Genes: cun:Cul210932_1139

12. Precorrin 8X 11,12-methylmutase (rxn03512_c), EC 5.4.1.2, 5.4.99.61
   Precorrin 8 + 3 H+ <-> Hydrogenobyrinate  (cytosol)
   Genes: noe:CLI64_17135 or cun:Cul210932_1134

13. rxn06887 (rxn06887_c), EC 6.3.5.9
   2 H2O + 2 ATP + 2 L-Glutamine + Hydrogenobyrinate <-> 2 ADP + 2 Phosphate + 2 L-Glutamate + 2 H+ + Hydrogenobyrinate diamide  (cytosol)
   Genes: cun:Cul210932_1468

14. adenosylcobyric acid synthase (glutamine-hydrolysing) (rxn03540_c), EC 6.3.5.10
   4 H2O + 4 ATP + 4 L-Glutamine + Adenosyl cobyrinate diamide <-> Adenosylcobyric acid + 4 ADP + 4 Phosphate + 4 L-Glutamate + 4 H+  (cytosol)
   Genes: cun:Cul210932_1477 or gur:Gura_0041

15. Cobyrinate:L-Glutamine Amido-Ligase (Adp-Forming) (rxn06979_c), EC 6.3.5.11
   2 H2O + 2 ATP + 2 L-Glutamine + Cobyrinate <-> 2 ADP + 2 Phosphate + 2 L-Glutamate + 2 H+ + Cob(II)yrinate diamide  (cytosol)
   Genes: cun:Cul210932_1468

16. Hydrogenobyrinic-Acid-A,C-Diamide:Cobalt Cobalt-Ligase (Adp-Forming) (rxn10476_c), EC 6.6.1.2
   Co2+ + Hydrogenobyrinate diamide + H2O + ATP <-> Cob(II)yrinate diamide + ADP + Phosphate + 5 H+  (cytosol)
   Genes: cun:Cul210932_1132

17. Adenosylcobinamide-Phosphate Synthase (rxn24142_c), EC 6.3.1.10
   (R)-1-Aminopropan-2-yl phosphate + ATP + Adenosylcobyric acid <-> ADP + Phosphate + H+ + Adenosyl cobinamide phosphate  (cytosol)
   Genes: cul:CULC22_01597

18. rxn04413 (rxn04413_c), EC 2.7.1.156
   GTP + Adenosyl cobinamide <-> Adenosyl cobinamide phosphate + GDP + H+  (cytosol)
   Genes: cuc:CULC809_01532

19. Adenosyl cobinamide phosphate guanyltransferase (rxn03537_c), EC 2.7.7.62
   GTP + Adenosyl cobinamide phosphate <-> Adenosylcobinamide-GDP + PPi  (cytosol)
   Genes: cuc:CULC809_01532

20. Cobs (rxn19322_c), EC 2.7.8.26
   alpha-Ribazole + Adenosylcobinamide-GDP <-> H+ + GMP + Calomide  (cytosol)
   Genes: cun:Cul210932_1620

21. Atp:Cob(I)Alamin Co-Beta-Adenosyltransferase (rxn08194_c), EC 2.5.1.17
   Cbl + ATP <-> Calomide + Triphosphate  (cytosol)
   Genes: cul:CULC22_01871 or cun:Cul210932_1469

22. ATP:cobinamide Cobeta-adenosyltransferase (rxn05029_c), EC 2.5.1.17
   Cobinamide + ATP <-> Triphosphate + Adenosyl cobinamide  (cytosol)
   Genes: cul:CULC22_01871 or cun:Cul210932_1469

23. ATP:cob(I)yrinic acid-a,c-diamide Cobeta-adenosyltransferase (rxn03535_c), EC 2.5.1.17
   Cob(I)yrinate diamide + ATP <-> Adenosyl cobyrinate diamide + Triphosphate  (cytosol)
   Genes: cul:CULC22_01871 or cun:Cul210932_1469

24. Adenosyl cobinamide kinase (rxn03536_c), EC 2.7.1.156
   Adenosyl cobinamide + ATP <-> Adenosyl cobinamide phosphate + ADP + H+  (cytosol)
   Genes: cuc:CULC809_01532

25. adenosylcobyric acid:(R)-1-aminopropan-2-ol ligase (ADP-forming) (rxn05054_c), EC 6.3.1.10
   1-Aminopropan-2-ol + ATP + Adenosylcobyric acid <-> ADP + Phosphate + H+ + Adenosyl cobinamide  (cytosol)
   Genes: cul:CULC22_01597

26. precorrin-6Y:NADP+ oxidoreductase (rxn03492_c), EC 1.3.1.54
   Precorrin 6B + NADP <-> Precorrin 6A + NADPH + H+  (cytosol)
   Genes: cun:Cul210932_1137

27. precorrin-3A,NADH:oxygen oxidoreductase (20-hydroxylating) (rxn03532_c), EC 1.14.13.83
   NADH + O2 + 2 H+ + Precorrin 3A <-> H2O + NAD + Precorrin 3B  (cytosol)
   Genes: cun:Cul210932_1133

28. precorrin-6A reductase (rxn04050_c), EC 1.3.1.54
   NADPH + 2 H+ + Cobalt-precorrin 6 <-> Cobalt-precorrin 6B + NADP  (cytosol)
   Genes: cun:Cul210932_1137

29. Bilirubin:oxygen oxidoreductase (rxn01724_c), EC 1.3.3.5
   2 Bilirubin + O2 -> 2 Biliverdin + 2 H2O  (cytosol)
   Genes: pue:FV140_01735

30. CobT (rxn38087_c), EC 2.4.2.21
   Dimethylbenzimidazole + Nicotinate ribonucleotide <-> alpha-Ribazole 5'-phosphate + H+ + Niacin  (cytosol)
   Genes: bpl:BURPS1106A_1037 or bpsa:BBU_1201 or cuc:CULC809_01533

31. alpha-ribazole 5-phosphate phosphatase (rxn03150_c), EC 3.1.3.73
   H2O + alpha-Ribazole 5'-phosphate -> alpha-Ribazole + Phosphate  (cytosol)
   Genes: cun:Cul210932_1661

32. Ferroxidase, Iron Ii:Oxygen Oxidoreductase (rxn31826_c), EC 1.16.3.1
   O2 + 4 H+ + 4 Fe2+ <-> 4 fe3 + 2 H2O  (cytosol)
   Genes: opr:Ocepr_1968 or cpra:CPter91_2217

33. (S)-4-Amino-5-oxopentanoate 4,5-aminomutase (rxn38136_c), EC 5.4.3.8
   L-Glutamate1-semialdehyde <-> 5-Aminolevulinate  (cytosol)
   Genes: cue:CULC0102_0373 or kal:KALB_8419

34. 5-Aminolevulinate hydro-lyase(adding 5-aminolevulinate and (rxn28081_c), EC 4.2.1.24
   2 5-Aminolevulinate -> 2 H2O + H+ + Porphobilinogen  (cytosol)
   Genes: cun:Cul210932_0335

35. (4-[2-carboxyethyl]-3-[carboxymethyl]pyrrol-2-yl)methyltransferase (hydrolysing) (rxn30743_c), EC 2.5.1.61, 4.3.1.8
   4 Porphobilinogen + H2O -> 4 NH3 + Hydroxymethylbilane  (cytosol)
   Genes: cun:Cul210932_0333

36. Hydroxymethylbilane hydro-lyase(cyclizing) (rxn31104_c), EC 4.2.1.75
   Hydroxymethylbilane <-> H2O + UroporphyrinogenIII  (cytosol)
   Genes: cue:CULC0102_0366

37. Uroporphyrinogen Iii Decarboxylase (rxn27432_c), EC 4.1.1.37
   4 H+ + UroporphyrinogenIII -> 4 CO2 + CoproporphyrinogenIII  (cytosol)
   Genes: cun:Cul210932_0338

38. Coproporphyrinogen-Iii:S-Adenosyl-L-Methionine Oxidoreductase(Decarboxylating) (rxn32318_c), EC 1.3.98.3, 1.3.99.22
   CoproporphyrinogenIII + 2 S-Adenosyl-L-methionine <-> 2 L-Methionine + ProtoporphyrinogenIX + 2 5'-Deoxyadenosine + 2 CO2  (cytosol)
   Genes: csr:Cspa_c34350 or kbs:EPA93_30765

39. Protoporphyrinogen Oxidase (Ppox) (rxn31241_c), EC 1.3.3.4
   3 O2 + 2 ProtoporphyrinogenIX <-> 6 H2O + 2 Protoporphyrin  (cytosol)
   Genes: lxx:Lxx01060 or cun:Cul210932_0339

40. Magnesium-protoporphyrin IX chelatase (rxn38539_c), EC 6.6.1.1
   Mg + Protoporphyrin + H2O + ATP <-> Mg-protoporphyrin IX + ADP + Phosphate + 3 H+  (cytosol)
   Genes: hnv:DDQ68_09685 or nno:NONO_c55210 or cul:CULC22_01401

41. FCLT (rxn30378_c), EC 4.99.1.1
   Fe2+ + Protoporphyrin <-> Heme + 2 H+  (cytosol)
   Genes: soo:FBF35_02515 or cul:CULC22_01147

42. Heme O Biosynthesis (rxn38143_c), EC 2.5.1.-
   Heme + Farnesyldiphosphate + H2O <-> hemeO + PPi + H+  (cytosol)
   Genes: cun:Cul210932_1265

43. Anaerobic Cobalt Chelatase (rxn37661_c), EC 4.99.1.3
   Sirohydrochlorin + Co2+ <-> 2 H+ + Cobalt-precorrin 2  (cytosol)
   Genes: kal:KALB_1452

44. precorrin-8X methylmutase (rxn04052_c), EC 5.4.1.2, 5.4.99.60
   Cobalt-precorrin 8 <-> Cobyrinate + H+  (cytosol)
   Genes: noe:CLI64_17135 or cun:Cul210932_1134

45. RXN-10642 (rxn35415_c), EC 4.1.1.37
   UroporphyrinogenI + 4 H+ -> CoproporphyrinogenI + 4 CO2  (cytosol)
   Genes: cun:Cul210932_0338